One subsystem of BL7 (wtscott31/megasphaera-mjr8396c-gem), a genome-scale metabolic model of an organism or community that the file does not name: 8 reactions and 2 genes.

1. L-Glutamate 5-semialdehyde:NAD+ oxidoreductase, EC 1.2.1.88
   H2O + NAD + L-Glutamate5-semialdehyde => 2 H+ + L-Glutamate + NADH  (cytosol)
   Genes: APHX01000023_1_75
   KEGG R00245; MetaNetX MNXR103352

2. L-glutamate 5-semialdehyde dehydratase (spontaneous)
   L-Glutamate5-semialdehyde => H2O + H+ + 1-Pyrroline-5-carboxylate  (cytosol)
   KEGG R03314; MetaNetX MNXR99897

3. (S)-1-pyrroline-5-carboxylate:NAD+ oxidoreductase, EC 1.2.1.88
   2 H2O + NAD + 1-Pyrroline-5-carboxylate => H+ + L-Glutamate + NADH  (cytosol)
   Genes: APHX01000023_1_75
   KEGG R00707; MetaNetX MNXR102301

4. (S)-1-pyrroline-5-carboxylate:NADP+ oxidoreductase, EC 1.2.1.88
   2 H2O + NADP + 1-Pyrroline-5-carboxylate => H+ + L-Glutamate + NADPH  (cytosol)
   Genes: APHX01000023_1_75
   KEGG R00708; MetaNetX MNXR106651

5. L-1-Pyrroline-3-hydroxy-5-carboxylate:NAD+ oxidoreductase, EC 1.2.1.88
   2 H2O + NAD + 3-Hydroxy-L-1-pyrroline-5-carboxylate <=> H+ + NADH + 4-Hydroxy-L-glutamate  (cytosol)
   Genes: APHX01000023_1_75

6. L-1-Pyrroline-3-hydroxy-5-carboxylate:NADP+ oxidoreductase, EC 1.2.1.88
   2 H2O + NADP + 3-Hydroxy-L-1-pyrroline-5-carboxylate <=> H+ + NADPH + 4-Hydroxy-L-glutamate  (cytosol)
   Genes: APHX01000023_1_75

7. L-erythro-4-Hydroxyglutamate:NAD+ oxidoreductase, EC 1.2.1.88
   2 H+ + NADH + 4-Hydroxy-L-glutamate <=> H2O + NAD + L-4-Hydroxyglutamatesemialdehyde  (cytosol)
   Genes: APHX01000023_1_75

8. proline oxidase, EC 1.5.1.2
   L-Proline + Ubiquinone-8 => H+ + 1-Pyrroline-5-carboxylate + Ubiquinol-8  (cytosol)
   Genes: APHX01000064_1_4

Subsystem: L-proline degradation I